One subsystem of EMBL GEMs Clostridium colicanis DSM 13634, a genome-scale metabolic model of Clostridium colicanis DSM 13634: 3 reactions and 2 genes.
The model file names no subsystems; reactions are grouped by the subsystem or pathway that their identifiers have in BiGG, VMH, KEGG or MetaCyc, so a group may be only a fragment of its pathway.

reaction | equation | compartment | EC | gene rule | PMID
L-2,3,4,5-tetrahydrodipicolinate N2-acetyltransferase | Acetyl-CoA + H2O + 2,3,4,5-Tetrahydrodipicolinate -> CoA + N-Acetyl-L-2-amino-6-oxopimelate | cytosol | 2.3.1.89 | WP_061857047.1 | -
E N-acetyl-L,L-diaminopimelate aminotransferase | L-Glutamate + N-Acetyl-L-2-amino-6-oxopimelate <-> 2-Oxoglutarate + N6-Acetyl-LL-2,6-diaminoheptanedioate | cytosol | 2.6.1.- | WP_061858895.1 | -
N-acetyl-L,L-diaminopimelate deacetylase | H2O + N6-Acetyl-LL-2,6-diaminoheptanedioate <-> LL-2,6-Diaminoheptanedioate + Acetate | cytosol | 3.5.1.47 | - | -

Subsystem: Lysine biosynthesis